One subsystem of filtered-Reactions.tbl (DriesClose/Validation-PaRMMoSaHN), a genome-scale metabolic model of an organism or community that the file does not name: 4 reactions and 1 gene.

reaction | equation | compartment | EC | gene rule | PMID
1,2-Ethanediol:NAD+ oxidoreductase | NAD + 1,2-Ethanediol ⇌ H+ + NADH + Glycolaldehyde | cytosol | 1.1.1.77 | MAHDIM_12250 | -
Propane-1,2-diol:NAD+ oxidoreductase | NAD + 1,2-Propanediol ⇌ H+ + NADH + L-Lactaldehyde | cytosol | 1.1.1.77 | MAHDIM_12250 | -
(S)-Propane-1,2-diol:NAD+ oxidoreductase | NAD + (2S)-propane-1,2-diol ⇌ H+ + NADH + L-Lactaldehyde | cytosol | 1.1.1.77 | MAHDIM_12250 | -
(R)-Propane-1,2-diol:NAD+ oxidoreductase | NAD + (R)-1,2-Propanediol ⇌ H+ + NADH + D-Lactaldehyde | cytosol | 1.1.1.77 | MAHDIM_12250 | -

Subsystem: L-lactaldehyde degradation (anaerobic)